Organism: Homo sapiens
Category: Metabolic

## Description
A triglyceride (TG, triacylglycerol, TAG, or triacylglyceride) is an ester derived from glycerol and three fatty acids. Triglycerides are the main constituents of body fat in humans and other animals, as well as vegetable fat. They are also present in the blood to enable the bidirectional transference of adipose fat and blood glucose from the liver, and are a major component of human skin oils. (Wikipedia) De novo biosynthesis of triglycerides is also known as the phosphatidic acid pathway, and it is mainly associated with the liver and adipose tissue. All membrane-localized enzymes are coloured dark green in the image. First, dihydroxyacetone phosphate (or glycerone phosphate) from glycolysis is used by the cytosolic enzyme glycerol-3-phosphate dehydrogenase [NAD(+)] to synthesize sn-glycerol 3-phosphate. Second, the mitochondrial outer membrane enzyme glycerol-3-phosphate acyltransferase esterifies an acyl-group to the sn-1 position of sn-glycerol 3-phosphate to form 1-acyl-sn-glycerol 3-phosphate (lysophosphatidic acid or LPA). The next three steps are localized to the endoplasmic reticulum membrane. The enzyme 1-acyl-sn-glycerol-3-phosphate acyltransferase converts LPA into phosphatidic acid (1,2-diacyl-sn-glycerol 3-phosphate) by esterifying an acyl-group to the sn-2 position of the glycerol backbone. Next, magnesium-dependent phosphatidate phosphatase catalyzes the conversion of phosphatidic acid into diacylglycerol. Last, the enzyme diacylglycerol O-acyltransferase synthesizes triacylglycerol from diacylglycerol and a fatty acyl-CoA.

## Reactions
1. NADH + Dihydroxyacetone phosphate + Hydrogen Ion => NAD + Glycerol 3-phosphate; enzyme: Glycerol-3-phosphate dehydrogenase [NAD(+)], cytoplasmic (GPD1)
2. Docosanoyl-CoA + Glycerol 3-phosphate => Coenzyme A + LPA(22:0/0:0); enzyme: Glycerol-3-phosphate acyltransferase 1, mitochondrial (GPAM)
3. LPA(22:0/0:0) + Adrenoyl-CoA => Coenzyme A + PA(22:0/22:4(7Z,10Z,13Z,16Z)); enzyme: 1-acyl-sn-glycerol-3-phosphate acyltransferase alpha (AGPAT1)
4. Water + PA(22:0/22:4(7Z,10Z,13Z,16Z)) => DG(22:0/22:4(7Z,10Z,13Z,16Z)/0:0) + Phosphate; enzyme: Phosphatidate phosphatase LPIN1 (LPIN1)
5. DG(22:0/22:4(7Z,10Z,13Z,16Z)/0:0) + Eicosadienoyl-CoA => Coenzyme A + TG(22:0/22:4(7Z,10Z,13Z,16Z)/20:2(11Z,14Z)); enzyme: Diacylglycerol O-acyltransferase 1 (DGAT1)

## Linked pathways
Glycolysis via Dihydroxyacetone phosphate

## Proteins
Glycerol-3-phosphate acyltransferase 1, mitochondrial (GPAM, Q9HCL2); Glycerol-3-phosphate dehydrogenase [NAD(+)], cytoplasmic (GPD1, P21695); 1-acyl-sn-glycerol-3-phosphate acyltransferase alpha (AGPAT1, Q99943); Diacylglycerol O-acyltransferase 1 (DGAT1, O75907); Phosphatidate phosphatase LPIN1 (LPIN1, Q14693)

## Metabolites
Adrenoyl-CoA; Coenzyme A; DG(22:0/22:4(7Z,10Z,13Z,16Z)/0:0); Dihydroxyacetone phosphate; Docosanoyl-CoA; Eicosadienoyl-CoA; Glycerol 3-phosphate; Hydrogen Ion; LPA(22:0/0:0); NAD; NADH; PA(22:0/22:4(7Z,10Z,13Z,16Z)); Phosphate; TG(22:0/22:4(7Z,10Z,13Z,16Z)/20:2(11Z,14Z)); Water

## References
PMID 18238778, PMID 21873652, PMID 16214399, PMID 8944226, PMID 24549054, PMID 7772607, PMID 14702039, PMID 17974005

Pathway: De Novo Triacylglycerol Biosynthesis TG(22:0/22:4(7Z,10Z,13Z,16Z)/20:2(11Z,14Z)) (SMP0036305, PW037207)